blankName (saracardoso/Metabolic_Models): Transport reactions (part 4 of 21)
Organism: Homo sapiens
4034 reactions and 586 genes.

reaction | equation | compartment | EC | gene rule | PMID
MAR06234 | GSH [cytosol] + HCO3- [cytosol] + prostaglandin E3 [extracellular] => GSH [extracellular] + HCO3- [extracellular] + prostaglandin E3 [cytosol] | several | - | SLCO2A1 | 11076394, 11076396, 14579113 Closed in the default model.
MAR05446 | ATP [cytosol] + H2O [cytosol] + urate [cytosol] => ADP [cytosol] + H+ [cytosol] + Pi [cytosol] + urate [extracellular] | several | - | ABCC4 | 16586096 Closed in the default model.
MAR09198 | urate [extracellular] => urate [cytosol] | several | - | SLC2A9 | - Closed in the default model.
MAR08721 | retinoate [cytosol] => retinoate [extracellular] | several | - | - | - Closed in the default model.
MAR06013 | 2-hydroxybutyrate [cytosol] + retinoate [extracellular] => 2-hydroxybutyrate [extracellular] + retinoate [cytosol] | several | - | SLC16A8 or SLC16A6 or SLC16A7 or SLC16A3 or SLC16A1 or SLC16A4 or SLC16A5 | 12739169 Closed in the default model.
MAR08722 | retinoate [cytosol] => retinoate [endoplasmic reticulum] | several | - | - | -
MAR06053 | (R)-3-hydroxybutanoate [cytosol] + retinoate [extracellular] => (R)-3-hydroxybutanoate [extracellular] + retinoate [cytosol] | several | - | SLC16A8 or SLC16A6 or SLC16A7 or SLC16A3 or SLC16A1 or SLC16A4 or SLC16A5 | 12739169 Closed in the default model.
MAR01641: Propionate Transport, Diffusion | propanoate [cytosol] => propanoate [mitochondria] | several | - | - | 8135845 Closed in the default model.
MAR09900: Propionate Transport by Smct1 | Na+ [extracellular] + propanoate [extracellular] <=> Na+ [cytosol] + propanoate [cytosol] | several | - | SLC5A8 | -
MAR06045 | (R)-3-hydroxybutanoate [cytosol] + propanoate [extracellular] => (R)-3-hydroxybutanoate [extracellular] + propanoate [cytosol] | several | - | SLC16A8 or SLC16A6 or SLC16A7 or SLC16A3 or SLC16A1 or SLC16A4 or SLC16A5 | 12739169 Closed in the default model.
MAR01640: Propionate Transport, Diffusion | propanoate [extracellular] => propanoate [cytosol] | several | - | - | 8135845 Closed in the default model.
MAR09902: Pyruvate Transport by Smct1 | Na+ [extracellular] + pyruvate [extracellular] => Na+ [cytosol] + pyruvate [cytosol] | several | - | SLC5A8 | - Closed in the default model.
MAR06529 | chloride [extracellular] + 2 formate [cytosol] => chloride [cytosol] + 2 formate [extracellular] | several | - | SLC26A4 | - Closed in the default model.
MAR08670 | 2 chloride [extracellular] + formate [cytosol] => 2 chloride [cytosol] + formate [extracellular] | several | - | SLC26A6 | -
MAR04944 | formate [cytosol] => formate [mitochondria] | several | - | SLC19A1 | 11300510, 16171773, 18288723, 3768436, 911815 Closed in the default model.
MAR08871 | formate [cytosol] <=> formate [nucleus] | several | - | - | -
MAR04942 | formate [cytosol] <=> formate [endoplasmic reticulum] | several | - | SLC19A1 | 11300510, 16171773, 18288723, 3768436, 911815
MAR06052 | (R)-3-hydroxybutanoate [cytosol] + butyrate [extracellular] => (R)-3-hydroxybutanoate [extracellular] + butyrate [cytosol] | several | - | SLC16A8 or SLC16A6 or SLC16A7 or SLC16A3 or SLC16A1 or SLC16A4 or SLC16A5 | 12739169 Closed in the default model.
MAR09874: Butyrate Transport by Smct1 | butyrate [extracellular] + Na+ [extracellular] => butyrate [cytosol] + Na+ [cytosol] | several | - | SLC5A8 | - Closed in the default model.
MAR05292 | acetate [cytosol] <=> acetate [mitochondria] | several | - | SLC16A12 or SLC16A9 or SLC16A13 | 11004451, 911815
MAR09679 | acetate [peroxisome] <=> acetate [cytosol] | several | - | - | -
MAR08496 | acetate [cytosol] <=> acetate [Golgi apparatus] | several | - | SLC16A12 or SLC16A9 or SLC16A13 | -
MAR00061: Acetate Mitochondrial Transport via Proton Symport | acetate [cytosol] + H+ [cytosol] => acetate [mitochondria] + H+ [mitochondria] | several | 2.1.1.4 | - | 10198029, 15755952 Closed in the default model.
MAR06168 | HCO3- [cytosol] + prostaglandin A2 [extracellular] + S-glutathionyl-ethacrynic acid [cytosol] => HCO3- [extracellular] + prostaglandin A2 [cytosol] + S-glutathionyl-ethacrynic acid [extracellular] | several | - | SLCO1B1 | 14579113, 11076396 Closed in the default model.
MAR06225 | GSH [cytosol] + HCO3- [cytosol] + prostaglandin A2 [extracellular] => GSH [extracellular] + HCO3- [extracellular] + prostaglandin A2 [cytosol] | several | - | SLCO2A1 | 11076394, 11076396, 14579113 Closed in the default model.
MAR06169 | glutathionyl-leukotriene C4 [cytosol] + HCO3- [cytosol] + prostaglandin B1 [extracellular] => glutathionyl-leukotriene C4 [extracellular] + HCO3- [extracellular] + prostaglandin B1 [cytosol] | several | - | SLCO1B1 | 14579113, 11076396 Closed in the default model.
MAR06261 | prostaglandin B1 [cytosol] => prostaglandin B1 [extracellular] | several | - | SLC22A10 | 12883891, 12856180, 11023036, 1554704, 18021224, 4553030, 793184, 8725559, 8781017, 12739169 Closed in the default model.
MAR06170 | HCO3- [cytosol] + prostaglandin B1 [extracellular] + S-glutathionyl-2-4-dinitrobenzene [cytosol] => HCO3- [extracellular] + prostaglandin B1 [cytosol] + S-glutathionyl-2-4-dinitrobenzene [extracellular] | several | - | SLCO1B1 | 14579113, 11076396 Closed in the default model.
MAR06171 | HCO3- [cytosol] + prostaglandin B1 [extracellular] + S-glutathionyl-ethacrynic acid [cytosol] => HCO3- [extracellular] + prostaglandin B1 [cytosol] + S-glutathionyl-ethacrynic acid [extracellular] | several | - | SLCO1B1 | 14579113, 11076396 Closed in the default model.
MAR06226 | GSH [cytosol] + HCO3- [cytosol] + prostaglandin B1 [extracellular] => GSH [extracellular] + HCO3- [extracellular] + prostaglandin B1 [cytosol] | several | - | SLCO2A1 | 11076394, 11076396, 14579113 Closed in the default model.
MAR06172 | glutathionyl-leukotriene C4 [cytosol] + HCO3- [cytosol] + prostaglandin B2 [extracellular] => glutathionyl-leukotriene C4 [extracellular] + HCO3- [extracellular] + prostaglandin B2 [cytosol] | several | - | SLCO1B1 | 14579113, 11076396 Closed in the default model.
MAR06262 | prostaglandin B2 [cytosol] <=> prostaglandin B2 [extracellular] | several | - | SLC22A10 | 12883891, 12856180, 11023036, 1554704, 18021224, 4553030, 793184, 8725559, 8781017, 12739169
MAR06173 | HCO3- [cytosol] + prostaglandin B2 [extracellular] + S-glutathionyl-2-4-dinitrobenzene [cytosol] => HCO3- [extracellular] + prostaglandin B2 [cytosol] + S-glutathionyl-2-4-dinitrobenzene [extracellular] | several | - | SLCO1B1 | 14579113, 11076396 Closed in the default model.
MAR06174 | HCO3- [cytosol] + prostaglandin B2 [extracellular] + S-glutathionyl-ethacrynic acid [cytosol] => HCO3- [extracellular] + prostaglandin B2 [cytosol] + S-glutathionyl-ethacrynic acid [extracellular] | several | - | SLCO1B1 | 14579113, 11076396 Closed in the default model.
MAR06227 | GSH [cytosol] + HCO3- [cytosol] + prostaglandin B2 [extracellular] => GSH [extracellular] + HCO3- [extracellular] + prostaglandin B2 [cytosol] | several | - | SLCO2A1 | 11076394, 11076396, 14579113 Closed in the default model.
MAR06175 | glutathionyl-leukotriene C4 [cytosol] + HCO3- [cytosol] + prostaglandin C1 [extracellular] => glutathionyl-leukotriene C4 [extracellular] + HCO3- [extracellular] + prostaglandin C1 [cytosol] | several | - | SLCO1B1 | 14579113, 11076396 Closed in the default model.
MAR06263 | prostaglandin C1 [cytosol] => prostaglandin C1 [extracellular] | several | - | SLC22A10 | 12883891, 12856180, 11023036, 1554704, 18021224, 4553030, 793184, 8725559, 8781017, 12739169 Closed in the default model.
MAR06176 | HCO3- [cytosol] + prostaglandin C1 [extracellular] + S-glutathionyl-2-4-dinitrobenzene [cytosol] => HCO3- [extracellular] + prostaglandin C1 [cytosol] + S-glutathionyl-2-4-dinitrobenzene [extracellular] | several | - | SLCO1B1 | 14579113, 11076396 Closed in the default model.
MAR06177 | HCO3- [cytosol] + prostaglandin C1 [extracellular] + S-glutathionyl-ethacrynic acid [cytosol] => HCO3- [extracellular] + prostaglandin C1 [cytosol] + S-glutathionyl-ethacrynic acid [extracellular] | several | - | SLCO1B1 | 14579113, 11076396 Closed in the default model.
MAR06228 | GSH [cytosol] + HCO3- [cytosol] + prostaglandin C1 [extracellular] => GSH [extracellular] + HCO3- [extracellular] + prostaglandin C1 [cytosol] | several | - | SLCO2A1 | 11076394, 11076396, 14579113 Closed in the default model.
MAR06178 | glutathionyl-leukotriene C4 [cytosol] + HCO3- [cytosol] + prostaglandin C2 [extracellular] => glutathionyl-leukotriene C4 [extracellular] + HCO3- [extracellular] + prostaglandin C2 [cytosol] | several | - | SLCO1B1 | 14579113, 11076396 Closed in the default model.
MAR06264 | prostaglandin C2 [cytosol] => prostaglandin C2 [extracellular] | several | - | SLC22A10 | 12883891, 12856180, 11023036, 1554704, 18021224, 4553030, 793184, 8725559, 8781017, 12739169 Closed in the default model.
MAR06179 | HCO3- [cytosol] + prostaglandin C2 [extracellular] + S-glutathionyl-2-4-dinitrobenzene [cytosol] => HCO3- [extracellular] + prostaglandin C2 [cytosol] + S-glutathionyl-2-4-dinitrobenzene [extracellular] | several | - | SLCO1B1 | 14579113, 11076396 Closed in the default model.
MAR06180 | HCO3- [cytosol] + prostaglandin C2 [extracellular] + S-glutathionyl-ethacrynic acid [cytosol] => HCO3- [extracellular] + prostaglandin C2 [cytosol] + S-glutathionyl-ethacrynic acid [extracellular] | several | - | SLCO1B1 | 14579113, 11076396 Closed in the default model.
MAR06229 | GSH [cytosol] + HCO3- [cytosol] + prostaglandin C2 [extracellular] => GSH [extracellular] + HCO3- [extracellular] + prostaglandin C2 [cytosol] | several | - | SLCO2A1 | 11076394, 11076396, 14579113 Closed in the default model.
MAR06181 | glutathionyl-leukotriene C4 [cytosol] + HCO3- [cytosol] + prostaglandin D1 [extracellular] => glutathionyl-leukotriene C4 [extracellular] + HCO3- [extracellular] + prostaglandin D1 [cytosol] | several | - | SLCO1B1 | 14579113, 11076396 Closed in the default model.
MAR06265 | prostaglandin D1 [cytosol] => prostaglandin D1 [extracellular] | several | - | SLC22A10 | 12883891, 12856180, 11023036, 1554704, 18021224, 4553030, 793184, 8725559, 8781017, 12739169 Closed in the default model.
MAR06182 | HCO3- [cytosol] + prostaglandin D1 [extracellular] + S-glutathionyl-2-4-dinitrobenzene [cytosol] => HCO3- [extracellular] + prostaglandin D1 [cytosol] + S-glutathionyl-2-4-dinitrobenzene [extracellular] | several | - | SLCO1B1 | 14579113, 11076396 Closed in the default model.
MAR06183 | HCO3- [cytosol] + prostaglandin D1 [extracellular] + S-glutathionyl-ethacrynic acid [cytosol] => HCO3- [extracellular] + prostaglandin D1 [cytosol] + S-glutathionyl-ethacrynic acid [extracellular] | several | - | SLCO1B1 | 14579113, 11076396 Closed in the default model.
MAR06230 | GSH [cytosol] + HCO3- [cytosol] + prostaglandin D1 [extracellular] => GSH [extracellular] + HCO3- [extracellular] + prostaglandin D1 [cytosol] | several | - | SLCO2A1 | 11076394, 11076396, 14579113 Closed in the default model.
MAR06184 | glutathionyl-leukotriene C4 [cytosol] + HCO3- [cytosol] + prostaglandin D2 [extracellular] => glutathionyl-leukotriene C4 [extracellular] + HCO3- [extracellular] + prostaglandin D2 [cytosol] | several | - | SLCO1B1 | 14579113, 11076396 Closed in the default model.
MAR06187 | glutathionyl-leukotriene C4 [cytosol] + HCO3- [cytosol] + prostaglandin D3 [extracellular] => glutathionyl-leukotriene C4 [extracellular] + HCO3- [extracellular] + prostaglandin D3 [cytosol] | several | - | SLCO1B1 | 14579113, 11076396 Closed in the default model.
MAR06267 | prostaglandin D3 [cytosol] => prostaglandin D3 [extracellular] | several | - | SLC22A10 | 12883891, 12856180, 11023036, 1554704, 18021224, 4553030, 793184, 8725559, 8781017, 12739169 Closed in the default model.
MAR06188 | HCO3- [cytosol] + prostaglandin D3 [extracellular] + S-glutathionyl-2-4-dinitrobenzene [cytosol] => HCO3- [extracellular] + prostaglandin D3 [cytosol] + S-glutathionyl-2-4-dinitrobenzene [extracellular] | several | - | SLCO1B1 | 14579113, 11076396 Closed in the default model.
MAR06189 | HCO3- [cytosol] + prostaglandin D3 [extracellular] + S-glutathionyl-ethacrynic acid [cytosol] => HCO3- [extracellular] + prostaglandin D3 [cytosol] + S-glutathionyl-ethacrynic acid [extracellular] | several | - | SLCO1B1 | 14579113, 11076396 Closed in the default model.
MAR06232 | GSH [cytosol] + HCO3- [cytosol] + prostaglandin D3 [extracellular] => GSH [extracellular] + HCO3- [extracellular] + prostaglandin D3 [cytosol] | several | - | SLCO2A1 | 11076394, 11076396, 14579113 Closed in the default model.
MAR06190 | glutathionyl-leukotriene C4 [cytosol] + HCO3- [cytosol] + prostaglandin E1 [extracellular] => glutathionyl-leukotriene C4 [extracellular] + HCO3- [extracellular] + prostaglandin E1 [cytosol] | several | - | SLCO1B1 | 14579113, 11076396 Closed in the default model.
MAR08934 | ATP [cytosol] + H2O [cytosol] + prostaglandin E1 [cytosol] => ADP [cytosol] + H+ [cytosol] + Pi [cytosol] + prostaglandin E1 [extracellular] | several | - | ABCC4 | - Closed in the default model.
MAR06191 | HCO3- [cytosol] + prostaglandin E1 [extracellular] + S-glutathionyl-2-4-dinitrobenzene [cytosol] => HCO3- [extracellular] + prostaglandin E1 [cytosol] + S-glutathionyl-2-4-dinitrobenzene [extracellular] | several | - | SLCO1B1 | 14579113, 11076396 Closed in the default model.
MAR06192 | HCO3- [cytosol] + prostaglandin E1 [extracellular] + S-glutathionyl-ethacrynic acid [cytosol] => HCO3- [extracellular] + prostaglandin E1 [cytosol] + S-glutathionyl-ethacrynic acid [extracellular] | several | - | SLCO1B1 | 14579113, 11076396 Closed in the default model.
MAR06233 | GSH [cytosol] + HCO3- [cytosol] + prostaglandin E1 [extracellular] => GSH [extracellular] + HCO3- [extracellular] + prostaglandin E1 [cytosol] | several | - | SLCO2A1 | 11076394, 11076396, 14579113 Closed in the default model.
MAR06268 | prostaglandin E1 [extracellular] => prostaglandin E1 [cytosol] | several | - | SLCO2A1 or SLCO3A1 | 12883891, 12856180, 11023036, 1554704, 18021224, 4553030, 793184, 8725559, 8781017, 12739169
MAR08933 | HCO3- [cytosol] + prostaglandin E1 [extracellular] => HCO3- [extracellular] + prostaglandin E1 [cytosol] | several | - | SLCO2A1 | - Closed in the default model.
MAR06196 | glutathionyl-leukotriene C4 [cytosol] + HCO3- [cytosol] + prostaglandin F1alpha [extracellular] => glutathionyl-leukotriene C4 [extracellular] + HCO3- [extracellular] + prostaglandin F1alpha [cytosol] | several | - | SLCO1B1 | 14579113, 11076396 Closed in the default model.
MAR06270 | prostaglandin F1alpha [cytosol] <=> prostaglandin F1alpha [extracellular] | several | - | SLC22A10 | 12883891, 12856180, 11023036, 1554704, 18021224, 4553030, 793184, 8725559, 8781017, 12739169
MAR06197 | HCO3- [cytosol] + prostaglandin F1alpha [extracellular] + S-glutathionyl-2-4-dinitrobenzene [cytosol] => HCO3- [extracellular] + prostaglandin F1alpha [cytosol] + S-glutathionyl-2-4-dinitrobenzene [extracellular] | several | - | SLCO1B1 | 14579113, 11076396 Closed in the default model.
MAR06198 | HCO3- [cytosol] + prostaglandin F1alpha [extracellular] + S-glutathionyl-ethacrynic acid [cytosol] => HCO3- [extracellular] + prostaglandin F1alpha [cytosol] + S-glutathionyl-ethacrynic acid [extracellular] | several | - | SLCO1B1 | 14579113, 11076396 Closed in the default model.
MAR06235 | GSH [cytosol] + HCO3- [cytosol] + prostaglandin F1alpha [extracellular] => GSH [extracellular] + HCO3- [extracellular] + prostaglandin F1alpha [cytosol] | several | - | SLCO2A1 | 11076394, 11076396, 14579113 Closed in the default model.
MAR06199 | glutathionyl-leukotriene C4 [cytosol] + HCO3- [cytosol] + prostaglandin F2alpha [extracellular] => glutathionyl-leukotriene C4 [extracellular] + HCO3- [extracellular] + prostaglandin F2alpha [cytosol] | several | - | SLCO1B1 | 14579113, 11076396 Closed in the default model.
MAR06202 | glutathionyl-leukotriene C4 [cytosol] + HCO3- [cytosol] + prostaglandin F2beta [extracellular] => glutathionyl-leukotriene C4 [extracellular] + HCO3- [extracellular] + prostaglandin F2beta [cytosol] | several | - | SLCO1B1 | 14579113, 11076396 Closed in the default model.
MAR06271 | prostaglandin F2beta [cytosol] => prostaglandin F2beta [extracellular] | several | - | SLC22A10 | 12883891, 12856180, 11023036, 1554704, 18021224, 4553030, 793184, 8725559, 8781017, 12739169 Closed in the default model.
MAR06203 | HCO3- [cytosol] + prostaglandin F2beta [extracellular] + S-glutathionyl-2-4-dinitrobenzene [cytosol] => HCO3- [extracellular] + prostaglandin F2beta [cytosol] + S-glutathionyl-2-4-dinitrobenzene [extracellular] | several | - | SLCO1B1 | 14579113, 11076396 Closed in the default model.
MAR06204 | HCO3- [cytosol] + prostaglandin F2beta [extracellular] + S-glutathionyl-ethacrynic acid [cytosol] => HCO3- [extracellular] + prostaglandin F2beta [cytosol] + S-glutathionyl-ethacrynic acid [extracellular] | several | - | SLCO1B1 | 14579113, 11076396 Closed in the default model.
MAR06237 | GSH [cytosol] + HCO3- [cytosol] + prostaglandin F2beta [extracellular] => GSH [extracellular] + HCO3- [extracellular] + prostaglandin F2beta [cytosol] | several | - | SLCO2A1 | 11076394, 11076396, 14579113 Closed in the default model.
MAR06205 | glutathionyl-leukotriene C4 [cytosol] + HCO3- [cytosol] + prostaglandin G2 [extracellular] => glutathionyl-leukotriene C4 [extracellular] + HCO3- [extracellular] + prostaglandin G2 [cytosol] | several | - | SLCO1B1 | 14579113, 11076396 Closed in the default model.
MAR06272 | prostaglandin G2 [cytosol] => prostaglandin G2 [extracellular] | several | - | SLC22A10 | 12883891, 12856180, 11023036, 1554704, 18021224, 4553030, 793184, 8725559, 8781017, 12739169 Closed in the default model.
MAR06206 | HCO3- [cytosol] + prostaglandin G2 [extracellular] + S-glutathionyl-2-4-dinitrobenzene [cytosol] => HCO3- [extracellular] + prostaglandin G2 [cytosol] + S-glutathionyl-2-4-dinitrobenzene [extracellular] | several | - | SLCO1B1 | 14579113, 11076396 Closed in the default model.
MAR01306 | prostaglandin G2 [cytosol] => prostaglandin G2 [endoplasmic reticulum] | several | - | - | - Closed in the default model.
MAR06207 | HCO3- [cytosol] + prostaglandin G2 [extracellular] + S-glutathionyl-ethacrynic acid [cytosol] => HCO3- [extracellular] + prostaglandin G2 [cytosol] + S-glutathionyl-ethacrynic acid [extracellular] | several | - | SLCO1B1 | 14579113, 11076396 Closed in the default model.
MAR06238 | GSH [cytosol] + HCO3- [cytosol] + prostaglandin G2 [extracellular] => GSH [extracellular] + HCO3- [extracellular] + prostaglandin G2 [cytosol] | several | - | SLCO2A1 | 11076394, 11076396, 14579113 Closed in the default model.
MAR06208 | glutathionyl-leukotriene C4 [cytosol] + HCO3- [cytosol] + prostaglandin H2 [extracellular] => glutathionyl-leukotriene C4 [extracellular] + HCO3- [extracellular] + prostaglandin H2 [cytosol] | several | - | SLCO1B1 | 14579113, 11076396 Closed in the default model.
MAR06273 | prostaglandin H2 [cytosol] => prostaglandin H2 [extracellular] | several | - | SLC22A10 | 12883891, 12856180, 11023036, 1554704, 18021224, 4553030, 793184, 8725559, 8781017, 12739169 Closed in the default model.
MAR06209 | HCO3- [cytosol] + prostaglandin H2 [extracellular] + S-glutathionyl-2-4-dinitrobenzene [cytosol] => HCO3- [extracellular] + prostaglandin H2 [cytosol] + S-glutathionyl-2-4-dinitrobenzene [extracellular] | several | - | SLCO1B1 | 14579113, 11076396 Closed in the default model.
MAR01311 | prostaglandin H2 [cytosol] <=> prostaglandin H2 [endoplasmic reticulum] | several | - | - | -
MAR06210 | HCO3- [cytosol] + prostaglandin H2 [extracellular] + S-glutathionyl-ethacrynic acid [cytosol] => HCO3- [extracellular] + prostaglandin H2 [cytosol] + S-glutathionyl-ethacrynic acid [extracellular] | several | - | SLCO1B1 | 14579113, 11076396 Closed in the default model.
MAR06239 | GSH [cytosol] + HCO3- [cytosol] + prostaglandin H2 [extracellular] => GSH [extracellular] + HCO3- [extracellular] + prostaglandin H2 [cytosol] | several | - | SLCO2A1 | 11076394, 11076396, 14579113 Closed in the default model.
MAR08936 | HCO3- [cytosol] + prostaglandin H2 [extracellular] => HCO3- [extracellular] + prostaglandin H2 [cytosol] | several | - | SLCO2A1 | - Closed in the default model.
MAR06211 | glutathionyl-leukotriene C4 [cytosol] + HCO3- [cytosol] + prostaglandin I2 [extracellular] => glutathionyl-leukotriene C4 [extracellular] + HCO3- [extracellular] + prostaglandin I2 [cytosol] | several | - | SLCO1B1 | 14579113, 11076396 Closed in the default model.
MAR06274 | prostaglandin I2 [cytosol] => prostaglandin I2 [extracellular] | several | - | SLC22A10 | 12883891, 12856180, 11023036, 1554704, 18021224, 4553030, 793184, 8725559, 8781017, 12739169 Closed in the default model.
MAR06212 | HCO3- [cytosol] + prostaglandin I2 [extracellular] + S-glutathionyl-2-4-dinitrobenzene [cytosol] => HCO3- [extracellular] + prostaglandin I2 [cytosol] + S-glutathionyl-2-4-dinitrobenzene [extracellular] | several | - | SLCO1B1 | 14579113, 11076396 Closed in the default model.
MAR01309 | prostaglandin I2 [cytosol] => prostaglandin I2 [endoplasmic reticulum] | several | - | - | - Closed in the default model.
MAR10395: Formation of Prostaglandin I2 | prostaglandin I2 => 15-Keto-Prostaglandin F2A | cytosol | - | - | 21962087 Closed in the default model.
MAR06213 | HCO3- [cytosol] + prostaglandin I2 [extracellular] + S-glutathionyl-ethacrynic acid [cytosol] => HCO3- [extracellular] + prostaglandin I2 [cytosol] + S-glutathionyl-ethacrynic acid [extracellular] | several | - | SLCO1B1 | 14579113, 11076396 Closed in the default model.
MAR06240 | GSH [cytosol] + HCO3- [cytosol] + prostaglandin I2 [extracellular] => GSH [extracellular] + HCO3- [extracellular] + prostaglandin I2 [cytosol] | several | - | SLCO2A1 | 11076394, 11076396, 14579113 Closed in the default model.
MAR08937 | HCO3- [cytosol] + prostaglandin I2 [extracellular] => HCO3- [extracellular] + prostaglandin I2 [cytosol] | several | - | - | - Closed in the default model.
MAR02390: Resistance-Nodulation-Cell Division (Rnd) Tcdb:2.A.60.1.14 | glutathionyl-leukotriene C4 [cytosol] + HCO3- [cytosol] + Chenodeoxycholate [extracellular] => glutathionyl-leukotriene C4 [extracellular] + HCO3- [extracellular] + Chenodeoxycholate [cytosol] | several | - | SLCO1A2 | 11076394, 11076396, 14579113 Closed in the default model.
MAR02276: ATP-Binding Cassette (ABC) Tcdb:3.A.1.208.2 | ATP [cytosol] + H2O [cytosol] + Chenodeoxycholate [cytosol] => ADP [cytosol] + H+ [cytosol] + Pi [cytosol] + Chenodeoxycholate [extracellular] | several | - | ABCC2 | 14716480, 15209530, 15297262 Closed in the default model.
MAR02384: Glycoside-Pentoside-Hexuronide (Gph):Cation Symporter Tcdb:2.A.28.1.1 | 2 Na+ [extracellular] + Chenodeoxycholate [extracellular] => 2 Na+ [cytosol] + Chenodeoxycholate [cytosol] | several | - | SLC10A1 | 11076396, 11819755, 17404808, 6384004 Closed in the default model.
MAR02277: Facilitated Diffusion | Chenodeoxycholate [cytosol] => Chenodeoxycholate [endoplasmic reticulum] | several | - | - | 15975683 Closed in the default model.
MAR10447: Formation of Sulfochenodeoxycholate | PAPS + Chenodeoxycholate => H+ + PAP + sulfochenodeoxycholate | cytosol | - | SULT2A1 | 19131563, 16949895 Closed in the default model.
MAR02392: Resistance-Nodulation-Cell Division (Rnd) Tcdb:2.A.60.1.14 | HCO3- [cytosol] + S-glutathionyl-2-4-dinitrobenzene [cytosol] + Chenodeoxycholate [extracellular] => HCO3- [extracellular] + S-glutathionyl-2-4-dinitrobenzene [extracellular] + Chenodeoxycholate [cytosol] | several | - | SLCO1A2 | 11076394, 11076396, 14579113
MAR02394: Resistance-Nodulation-Cell Division (Rnd) Tcdb:2.A.60.1.14 | HCO3- [cytosol] + S-glutathionyl-ethacrynic acid [cytosol] + Chenodeoxycholate [extracellular] => HCO3- [extracellular] + S-glutathionyl-ethacrynic acid [extracellular] + Chenodeoxycholate [cytosol] | several | - | SLCO1A2 | 11076394, 11076396, 14579113 Closed in the default model.
MAR02396: Resistance-Nodulation-Cell Division (Rnd) Tcdb:2.A.60.1.5 | glutathionyl-leukotriene C4 [cytosol] + HCO3- [cytosol] + 10-HETE [extracellular] => 10-HETE [cytosol] + glutathionyl-leukotriene C4 [extracellular] + HCO3- [extracellular] | several | - | SLCO1B1 | 11076396, 14579113 Closed in the default model.
MAR10409: Transport of W-Hydroxyl Arachidonic Acid, Active Transport | 10-HETE [cytosol] + ATP [cytosol] + H2O [cytosol] => ADP [cytosol] + H+ [cytosol] + Pi [cytosol] + 10-HETE [extracellular] | several | - | - | 24653705, 9831619, 5555776, 23104810 Closed in the default model.
MAR02398: Resistance-Nodulation-Cell Division (Rnd) Tcdb:2.A.60.1.5 | HCO3- [cytosol] + S-glutathionyl-2-4-dinitrobenzene [cytosol] + 10-HETE [extracellular] => 10-HETE [cytosol] + HCO3- [extracellular] + S-glutathionyl-2-4-dinitrobenzene [extracellular] | several | - | SLCO1B1 | 11076396, 14579113 Closed in the default model.
MAR10410: Transport of W-Hydroxyl Arachidonic Acid, Diffusion | 10-HETE [cytosol] <=> 10-HETE [extracellular] | several | - | - | -
MAR02400: Resistance-Nodulation-Cell Division (Rnd) Tcdb:2.A.60.1.5 | HCO3- [cytosol] + S-glutathionyl-ethacrynic acid [cytosol] + 10-HETE [extracellular] => 10-HETE [cytosol] + HCO3- [extracellular] + S-glutathionyl-ethacrynic acid [extracellular] | several | - | SLCO1B1 | 11076396, 14579113 Closed in the default model.
MAR02402: Resistance-Nodulation-Cell Division (Rnd) Tcdb:2.A.60.1.2 | GSH [cytosol] + HCO3- [cytosol] + 10-HETE [extracellular] => 10-HETE [cytosol] + GSH [extracellular] + HCO3- [extracellular] | several | - | SLCO2A1 | 11076394, 11076396, 14579113 Closed in the default model.
MAR02404: Organic Anion Transporter 5 Utilized Transport | 10-HETE [extracellular] => 10-HETE [cytosol] | several | - | SLC22A10 | 11023036, 12739169, 12856180, 12883891, 1554704, 18021224, 4553030, 793184, 8725559, 8781017 Closed in the default model.
MAR06135 | dehydroepiandrosterone sulfate [extracellular] + HCO3- [cytosol] + S-glutathionyl-ethacrynic acid [cytosol] => dehydroepiandrosterone sulfate [cytosol] + HCO3- [extracellular] + S-glutathionyl-ethacrynic acid [extracellular] | several | - | SLCO1B1 | 14579113, 11076396 Closed in the default model.
MAR06249 | dehydroepiandrosterone sulfate [extracellular] => dehydroepiandrosterone sulfate [cytosol] | several | - | ABCC11 or SLCO2B1 | 12883891, 12856180, 11023036, 1554704, 18021224, 4553030, 793184, 8725559, 8781017, 12739169
MAR08847 | dehydroepiandrosterone sulfate [extracellular] + HCO3- [cytosol] => dehydroepiandrosterone sulfate [cytosol] + HCO3- [extracellular] | several | - | SLCO1A2 or SLCO1B3 or SLCO1B1 or SLCO2B1 | -
MAR06132 | estrone 3-sulfate [extracellular] + HCO3- [cytosol] + S-glutathionyl-ethacrynic acid [cytosol] => estrone 3-sulfate [cytosol] + HCO3- [extracellular] + S-glutathionyl-ethacrynic acid [extracellular] | several | - | SLCO1B1 | 14579113, 11076396 Closed in the default model.
MAR06248 | estrone 3-sulfate [extracellular] => estrone 3-sulfate [cytosol] | several | - | SLCO2B1 | 12883891, 12856180, 11023036, 1554704, 18021224, 4553030, 793184, 8725559, 8781017, 12739169
MAR07946 | estrone 3-sulfate [extracellular] + 2 Na+ [extracellular] => estrone 3-sulfate [cytosol] + 2 Na+ [cytosol] | several | - | SLC10A1 or SLC10A2 | - Closed in the default model.
MAR09881: Estrone-Sulphate Transport by ABCa8 | ATP [cytosol] + estrone 3-sulfate [extracellular] + H2O [cytosol] => ADP [cytosol] + estrone 3-sulfate [cytosol] + H+ [cytosol] + Pi [cytosol] | several | - | ABCA8 | - Closed in the default model.
MAR06987 | succinate [cytosol] <=> succinate [peroxisome] | several | - | - | -
MAR02413: Mitochondrial Carrier (Mc) Tcdb:2.A.29.7.2 | isocitrate [mitochondria] + succinate [cytosol] => isocitrate [cytosol] + succinate [mitochondria] | several | - | SLC25A1 | 14598172, 16919238, 17173541, 18406340, 8132483 Closed in the default model.
MAR04867 | malate [cytosol] + sulfate [mitochondria] => malate [mitochondria] + sulfate [cytosol] | several | - | SLC25A10 | 14598172, 10585886, 4424886, 4441366, 5099217, 8329439 Closed in the default model.
MAR04868 | malate [cytosol] + sulfite [mitochondria] => malate [mitochondria] + sulfite [cytosol] | several | - | SLC25A10 | 14598172, 10585886, 4424886, 4441366, 5099217, 8329439 Closed in the default model.
MAR06522 | malate [cytosol] + thiosulfate [mitochondria] => malate [mitochondria] + thiosulfate [cytosol] | several | - | SLC25A10 | - Closed in the default model.
MAR08980: Transport Reaction for Malate | malate [peroxisome] <=> malate [cytosol] | several | - | - | 17173541
MAR09030: Transport of L-Malate | malate [extracellular] <=> malate [cytosol] | several | - | - | -
MAR09576: Transport of Kynurenic Acid | AKG [cytosol] + 4-hydroxy-2-quinolinecarboxylic acid [extracellular] => 4-hydroxy-2-quinolinecarboxylic acid [cytosol] + AKG [extracellular] | several | - | SLC22A8 or SLC22A6 | - Closed in the default model.
MAR09589: Transport of Kynurenic Acid | 4-hydroxy-2-quinolinecarboxylic acid [extracellular] <=> 4-hydroxy-2-quinolinecarboxylic acid [cytosol] | several | - | - | -
MAR11811: Transport by Oat1/Oat3 into Extracellular Space | AKG [cytosol] + 5-hydroxytryptophol [extracellular] <=> 5-hydroxytryptophol [cytosol] + AKG [extracellular] | several | - | SLC22A8 or SLC22A6 | 14737013
MAR09885: Folate Transport by OATP | folate [extracellular] + HCO3- [cytosol] => folate [cytosol] + HCO3- [extracellular] | several | - | SLCO1A2 or SLCO1B1 | - Closed in the default model.
MAR07686 | hydroxide [cytosol] + thiamin-P [extracellular] => hydroxide [extracellular] + thiamin-P [cytosol] | several | - | SLC19A1 | 9602167 Closed in the default model.
MAR07685 | hydroxide [extracellular] + THF [cytosol] => hydroxide [cytosol] + THF [extracellular] | several | - | SLC19A1 | 9602167 Closed in the default model.
MAR11647: Hydroxyprogesterone Transport, Antiport | 20alpha-hydroxy-4-pregnen-3-one [extracellular] + hydroxide [cytosol] <=> 20alpha-hydroxy-4-pregnen-3-one [cytosol] + hydroxide [extracellular] | several | - | SLC19A1 | 17687501
MAR07977 | 20alpha-hydroxy-4-pregnen-3-one [cytosol] => 20alpha-hydroxy-4-pregnen-3-one [extracellular] | several | - | - | - Closed in the default model.
MAR11573: Hydroxyprogesterone Transport, Active | 20alpha-hydroxy-4-pregnen-3-one [extracellular] + ATP [cytosol] + H2O [cytosol] + Na+ [extracellular] => 20alpha-hydroxy-4-pregnen-3-one [cytosol] + ADP [cytosol] + H+ [cytosol] + Na+ [cytosol] + Pi [cytosol] | several | - | - | 14980004 Closed in the default model.
MAR07687 | 3 hydroxide [extracellular] + thiamin-PPP [cytosol] => 3 hydroxide [cytosol] + thiamin-PPP [extracellular] | several | - | SLC19A1 | 9602167 Closed in the default model.
MAR11756: Transport of Trans-4-Coumarate, Extracellular | 4-coumarate [cytosol] + hydroxide [extracellular] <=> hydroxide [cytosol] + 4-coumarate [extracellular] | several | - | SLC22A11 | 21538853, 17229912
MAR11805: Transport by Rfc into Extracellular Space | hydroxide [cytosol] + 5,10-methylene-THF [extracellular] => 5,10-methylene-THF [cytosol] + hydroxide [extracellular] | several | - | SLC19A1 | 12852262 Closed in the default model.
MAR03950 | 5,10-methylene-THF [cytosol] <=> 5,10-methylene-THF [mitochondria] | several | - | - | -
MAR11809: Transport by ABCa11 into Extracellular Space | 5,10-methylene-THF [cytosol] + ATP [cytosol] + H2O [cytosol] => ADP [cytosol] + H+ [cytosol] + Pi [cytosol] + 5,10-methylene-THF [extracellular] | several | - | ABCB4 or ABCC2 or ABCC1 or ABCC5 or ABCG2 or ABCC11 or ABCC4 | 21568705 Closed in the default model.
MAR11787: Transport by Pcet into Extracellular Space | H+ [extracellular] + 5,10-methylene-THF [extracellular] => 5,10-methylene-THF [cytosol] + H+ [cytosol] | several | - | SLC46A1 | 24653705, 23609145 Closed in the default model.
MAR11800: Transport by Folr into Extracellular Space | 5,10-methylene-THF [extracellular] => 5,10-methylene-THF [cytosol] | several | 3.6.3.44 | FOLR1 or FOLR3 or FOLR2 | 21568705
MAR01780: Tetrahydrofolate Transport via Anion Antiport | H2O [cytosol] + THF [extracellular] => H2O [extracellular] + THF [cytosol] | several | - | SLC19A1 | 11375437, 14770311 Closed in the default model.
MAR03952 | THF [cytosol] => THF [mitochondria] | several | - | - | - Closed in the default model.
MAR08134 | THF [cytosol] <=> THF [lysosome] | several | - | - | -
MAR01782: Thiamine Monophosphate Transport in via Anion Antiport | H2O [cytosol] + thiamin-P [extracellular] <=> H2O [extracellular] + thiamin-P [cytosol] | several | - | SLC19A1 | 10542220, 14770311
MAR01788: Thiamine Monophosphate Transport, Mitochondrial | H2O [mitochondria] + thiamin-P [cytosol] => H2O [cytosol] + thiamin-P [mitochondria] | several | - | - | 12014993, 9755848 Closed in the default model.
MAR06524 | chloride [extracellular] + Na+ [extracellular] => chloride [cytosol] + Na+ [cytosol] | several | - | SLC12A3 | - Closed in the default model.
MAR06525 | chloride [extracellular] + HCO3- [cytosol] => chloride [cytosol] + HCO3- [extracellular] | several | - | SLC4A1 or CELSR3 or SLC26A4 or SLC26A3 or SLC4A9 or SLC4A3 or SLC4A2 | - Closed in the default model.
MAR06526 | 2 chloride [extracellular] + Na+ [extracellular] + NH4+ [extracellular] => 2 chloride [cytosol] + Na+ [cytosol] + NH4+ [cytosol] | several | - | SLC12A2 or SLC12A1 | -
MAR06527 | chloride [extracellular] + NH4+ [extracellular] => chloride [cytosol] + NH4+ [cytosol] | several | - | SLC12A7 or SLC12A4 or SLC12A6 | - Closed in the default model.
MAR06532 | 2 chloride [extracellular] + HCO3- [cytosol] => 2 chloride [cytosol] + HCO3- [extracellular] | several | - | SLC4A8 or SLC4A10 or SLC26A6 | - Closed in the default model.
MAR06534 | chloride [extracellular] + 2 HCO3- [cytosol] => chloride [cytosol] + 2 HCO3- [extracellular] | several | - | SLC26A8 or SLC26A7 or SLC26A2 or SLC26A9 | - Closed in the default model.
MAR08671 | chloride [extracellular] + 2 iodide [cytosol] => chloride [cytosol] + 2 iodide [extracellular] | several | - | SLC26A4 | - Closed in the default model.
MAR06989 | iodide [extracellular] + Na+ [extracellular] => iodide [cytosol] + Na+ [cytosol] | several | - | SLC5A5 | -
MAR07739 | iodide [cytosol] => iodide [extracellular] | several | - | SLC5A8 | - Closed in the default model.
MAR08924 | iodide [extracellular] + 2 Na+ [extracellular] => iodide [cytosol] + 2 Na+ [cytosol] | several | - | SLC5A5 | - Closed in the default model.
MAR06990 | iodide [cytosol] => iodide [endoplasmic reticulum] | several | - | - | - Closed in the default model.
MAR09591 | alanine [extracellular] + chloride [extracellular] + 2 Na+ [extracellular] => alanine [cytosol] + chloride [cytosol] + 2 Na+ [cytosol] | several | - | SLC6A9 or SLC6A14 | - Closed in the default model.
MAR05458 | alanine [cytosol] + glycine [extracellular] <=> alanine [extracellular] + glycine [cytosol] | several | - | SLC7A5 or SLC7A10 or SLC3A2 | 14770309, 14770310
MAR05077 | alanine [extracellular] => alanine [cytosol] | several | - | (SLC7A8 and SLC3A2) or SLC7A2 or SLC7A5 or SLC36A1 or SLC7A10 or SLC7A1 or SLC43A1 or SLC7A7 or SLC7A3 or SLC43A2 | 12930836, 16288981, 911815, 10049700, 10574970, 11389679, 11557028, 11564694, 12824232, 14574404 Closed in the default model.
MAR05473 | alanine [cytosol] + glutamine [extracellular] <=> alanine [extracellular] + glutamine [cytosol] | several | - | SLC7A5 or SLC7A10 or SLC3A2 | 14770309, 14770310
MAR05305 | alanine [extracellular] + Na+ [extracellular] => alanine [cytosol] + Na+ [cytosol] | several | - | SLC7A2 or SLC6A15 or SLC1A5 or SLC38A1 or SLC1A4 or SLC38A2 or SLC38A4 or SLC7A1 or SLC7A3 or SLC6A19 or SLC6A14 | 12845534, 10823827, 11452978, 15632147 Closed in the default model.
MAR05474 | alanine [cytosol] + serine [extracellular] <=> alanine [extracellular] + serine [cytosol] | several | - | SLC7A5 | 14770309, 14770310
MAR05307 | alanine [extracellular] + H+ [cytosol] + 2 Na+ [extracellular] => alanine [cytosol] + H+ [extracellular] + 2 Na+ [cytosol] | several | - | SLC38A5 or SLC38A3 | - Closed in the default model.
MAR05475 | alanine [cytosol] + methionine [extracellular] <=> alanine [extracellular] + methionine [cytosol] | several | - | SLC7A5 | 14770309, 14770310
MAR05476 | alanine [cytosol] + tryptophan [extracellular] <=> alanine [extracellular] + tryptophan [cytosol] | several | - | SLC7A5 | 14770309, 14770310
MAR05477 | alanine [cytosol] + phenylalanine [extracellular] <=> alanine [extracellular] + phenylalanine [cytosol] | several | - | SLC7A5 | 14770309, 14770310
MAR05478 | alanine [cytosol] + tyrosine [extracellular] <=> alanine [extracellular] + tyrosine [cytosol] | several | - | SLC7A5 | 14770309, 14770310
MAR05479 | alanine [cytosol] + cysteine [extracellular] <=> alanine [extracellular] + cysteine [cytosol] | several | - | SLC7A5 | 14770309, 14770310
MAR05480 | alanine [cytosol] + leucine [extracellular] <=> alanine [extracellular] + leucine [cytosol] | several | - | SLC7A5 | 14770309, 14770310
MAR05481 | alanine [cytosol] + proline [extracellular] <=> alanine [extracellular] + proline [cytosol] | several | - | SLC7A5 | 14770309, 14770310
MAR05482 | alanine [cytosol] + asparagine [extracellular] <=> alanine [extracellular] + asparagine [cytosol] | several | - | SLC7A5 | 14770309, 14770310
MAR05483 | alanine [cytosol] + valine [extracellular] <=> alanine [extracellular] + valine [cytosol] | several | - | SLC7A5 | 14770309, 14770310
MAR05484 | alanine [cytosol] + threonine [extracellular] <=> alanine [extracellular] + threonine [cytosol] | several | - | SLC7A5 | 14770309, 14770310
MAR05485 | alanine [cytosol] + homoserine [extracellular] <=> alanine [extracellular] + homoserine [cytosol] | several | - | SLC7A5 | 14770309, 14770310